Organism: Mus musculus
Category: Metabolic
Propagated by homology from PW037698

## Description
A triglyceride (TG, triacylglycerol, TAG, or triacylglyceride) is an ester derived from glycerol and three fatty acids. Triglycerides are the main constituents of body fat in humans and other animals, as well as vegetable fat. They are also present in the blood to enable the bidirectional transference of adipose fat and blood glucose from the liver, and are a major component of human skin oils (Wikipedia). De novo biosynthesis of triglycerides is also known as the phosphatidic acid pathway, and it is mainly associated with the liver and adipose tissue. All membrane-localized enzymes are coloured dark green in the image. First, dihydroxyacetone phosphate (or glycerone phosphate) from glycolysis is used by the cytosolic enzyme glycerol-3-phosphate dehydrogenase [NAD(+)] to synthesize sn-glycerol 3-phosphate. Second, the mitochondrial outer membrane enzyme glycerol-3-phosphate acyltransferase esterifies an acyl-group to the sn-1 position of sn-glycerol 3-phosphate to form 1-acyl-sn-glycerol 3-phosphate (lysophosphatidic acid or LPA). The next three steps are localized to the endoplasmic reticulum membrane. The enzyme 1-acyl-sn-glycerol-3-phosphate acyltransferase converts LPA into phosphatidic acid (1,2-diacyl-sn-glycerol 3-phosphate) by esterifying an acyl-group to the sn-2 position of the glycerol backbone. Next, magnesium-dependent phosphatidate phosphatase catalyzes the conversion of phosphatidic acid into diacylglycerol. Last, the enzyme diacylglycerol O-acyltransferase synthesizes triacylglycerol from diacylglycerol and a fatty acyl-CoA.

## Steps
1. NADH + Dihydroxyacetone phosphate + Hydrogen Ion => NAD + Glycerol 3-phosphate; enzyme: Glycerol-3-phosphate dehydrogenase [NAD(+)], cytoplasmic (Gpd1)
2. Docosanoyl-CoA + Glycerol 3-phosphate => Coenzyme A + LPA(22:0/0:0); enzyme: Glycerol-3-phosphate acyltransferase 1, mitochondrial (Gpam)
3. Transport: LPA(22:0/0:0) [Mitochondrial Outer Membrane] => LPA(22:0/0:0) [Endoplasmic Reticulum Membrane]
4. Isodocosanoyl-CoA + LPA(22:0/0:0) => Coenzyme A + PA(22:0/i-22:0); enzyme: 1-acyl-sn-glycerol-3-phosphate acyltransferase beta (Agpat2)
5. Water + PA(22:0/i-22:0) => Phosphate + DG(22:0/i-22:0/0:0); enzyme: Phosphatidate phosphatase LPIN1 (Lpin1)
6. Isodocosanoyl-CoA + DG(22:0/i-22:0/0:0) => Coenzyme A + TG(22:0/i-22:0/i-22:0); enzyme: Diacylglycerol O-acyltransferase 1 (Dgat1)

## Linked pathways
Glycolysis via Dihydroxyacetone phosphate

## Proteins
Diacylglycerol O-acyltransferase 1 (Dgat1, Q9Z2A7); Glycerol-3-phosphate acyltransferase 1, mitochondrial (Gpam, Q61586); Phosphatidate phosphatase LPIN1 (Lpin1, Q91ZP3); 1-acyl-sn-glycerol-3-phosphate acyltransferase beta (Agpat2, Q8K3K7); Glycerol-3-phosphate dehydrogenase [NAD(+)], cytoplasmic (Gpd1, P13707)

## Metabolites
Coenzyme A; DG(22:0/i-22:0/0:0); Dihydroxyacetone phosphate; Docosanoyl-CoA; Glycerol 3-phosphate; Hydrogen Ion; Isodocosanoyl-CoA; LPA(22:0/0:0); NAD; NADH; PA(22:0/i-22:0); Phosphate; TG(22:0/i-22:0/i-22:0); Water

## References
PMID 8944226

Pathway: De Novo Triacylglycerol Biosynthesis TG(22:0/i-22:0/i-22:0) (SMP0102751, PW103791)